A KEGG organism pathway
Organism: Lutaonella thermophila JCM 15069
Genes are placed on KEGG's reference pathway by orthology. The organism may not use every step.
Only part of this genome's gene assignments is listed here.

Reaction sequence 1 (genes listed for only part of it)
1) Glycine + Lipoylprotein <=> [Protein]-S8-aminomethyldihydrolipoyllysine + CO2. Reaction R03425.
2) [Protein]-S8-aminomethyldihydrolipoyllysine + Tetrahydrofolate <=> Dihydrolipoylprotein + 5,10-Methylenetetrahydrofolate + Ammonia (R04125, EC 2.1.2.10). Catalysed by glycine cleavage system T protein (aminomethyltransferase): gcvT (JCM15069_13860).
3) Dihydrolipoylprotein <=> Lipoylprotein. Dihydrolipoylprotein + NAD+ <=> Lipoylprotein + NADH + H+ (R03815, EC 1.8.1.4). Catalysed by dihydrolipoyl dehydrogenase: lpdA_1 (JCM15069_13440), lpdA_2 (JCM15069_17630).
4) From the substrate of step 2: Glycine + Tetrahydrofolate <=> Ammonia + 5,10-Methylenetetrahydrofolate. Glycine + Tetrahydrofolate + NAD+ <=> 5,10-Methylenetetrahydrofolate + Ammonia + CO2 + NADH + H+ (R01221, EC 1.4.1.27). Catalysed by dihydrolipoyl dehydrogenase: lpdA_1, lpdA_2; glycine cleavage system T protein (aminomethyltransferase): gcvT.

Further reactions
Acetyl-[acyl-carrier protein] + Malonyl-[acyl-carrier protein] <=> Acetoacetyl-[acp]. Acetyl-[acyl-carrier protein] + Malonyl-[acyl-carrier protein] <=> Acetoacetyl-[acp] + CO2 + Acyl-carrier protein (R04355, EC 2.3.1.179). Catalysed by 3-oxoacyl-[acyl-carrier-protein] synthase II: fabF (JCM15069_06560).
Butyryl-[acp] + Malonyl-[acyl-carrier protein] <=> 3-Oxohexanoyl-[acp]. Butyryl-[acp] + Malonyl-[acyl-carrier protein] <=> 3-Oxohexanoyl-[acp] + CO2 + Acyl-carrier protein (R04952, EC 2.3.1.179). Catalysed by 3-oxoacyl-[acyl-carrier-protein] synthase II: fabF.
Hexanoyl-[acp] + Malonyl-[acyl-carrier protein] <=> 3-Oxooctanoyl-[acp]. Hexanoyl-[acp] + Malonyl-[acyl-carrier protein] <=> 3-Oxooctanoyl-[acp] + CO2 + Acyl-carrier protein (R04957, EC 2.3.1.179). Catalysed by 3-oxoacyl-[acyl-carrier-protein] synthase II: fabF.
Octanoyl-[acp] + Malonyl-[acyl-carrier protein] <=> 3-Oxodecanoyl-[acp]. Octanoyl-[acp] + Malonyl-[acyl-carrier protein] <=> 3-Oxodecanoyl-[acp] + CO2 + Acyl-carrier protein (R04960, EC 2.3.1.179). Catalysed by 3-oxoacyl-[acyl-carrier-protein] synthase II: fabF.
Decanoyl-[acp] + Malonyl-[acyl-carrier protein] <=> 3-Oxododecanoyl-[acp]. Decanoyl-[acp] + Malonyl-[acyl-carrier protein] <=> 3-Oxododecanoyl-[acp] + CO2 + Acyl-carrier protein (R04963, EC 2.3.1.179). Catalysed by 3-oxoacyl-[acyl-carrier-protein] synthase II: fabF.
Dodecanoyl-[acyl-carrier protein] + Malonyl-[acyl-carrier protein] <=> 3-Oxotetradecanoyl-[acp]. Dodecanoyl-[acyl-carrier protein] + Malonyl-[acyl-carrier protein] <=> 3-Oxotetradecanoyl-[acp] + CO2 + Acyl-carrier protein (R04726, EC 2.3.1.179). Catalysed by 3-oxoacyl-[acyl-carrier-protein] synthase II: fabF.
Tetradecanoyl-[acp] + Malonyl-[acyl-carrier protein] <=> 3-Oxohexadecanoyl-[acp]. Tetradecanoyl-[acp] + Malonyl-[acyl-carrier protein] <=> 3-Oxohexadecanoyl-[acp] + CO2 + Acyl-carrier protein (R04968, EC 2.3.1.179). Catalysed by 3-oxoacyl-[acyl-carrier-protein] synthase II: fabF.
Acetyl-CoA <=> Malonyl-CoA. ATP + Acetyl-CoA + HCO3- <=> ADP + Orthophosphate + Malonyl-CoA (R00742, EC 6.4.1.2). Catalysed by acetyl-CoA carboxylase, biotin carboxylase subunit: accC_1 (JCM15069_06210); acetyl-CoA carboxylase carboxyl transferase subunit beta: accD (JCM15069_00980).
(R)-Methylmalonyl-CoA <=> Succinyl-CoA (R00833, EC 5.4.99.2). Catalysed by methylmalonyl-CoA mutase: scpA (JCM15069_13060).
Fumarate <=> (S)-Malate. (S)-Malate <=> Fumarate + H2O (R01082, EC 4.2.1.2). Catalysed by fumarate hydratase, class II: fumC (JCM15069_17060).
Succinate <=> Succinyl-CoA. ATP + Succinate + CoA <=> ADP + Orthophosphate + Succinyl-CoA (R00405, EC 6.2.1.5). Catalysed by succinyl-CoA synthetase alpha subunit: sucD (JCM15069_16280); succinyl-CoA synthetase beta subunit: sucC (JCM15069_20840).
L-Methionine <=> S-Adenosyl-L-methionine. Orthophosphate + Diphosphate + S-Adenosyl-L-methionine <=> ATP + L-Methionine + H2O (R00177, EC 2.5.1.6). Catalysed by S-adenosylmethionine synthetase: metK (JCM15069_01440).
5'-Phosphoribosyl-N-formylglycinamide <=> 2-(Formamido)-N1-(5'-phosphoribosyl)acetamidine. ATP + 5'-Phosphoribosyl-N-formylglycinamide + L-Glutamine + H2O <=> ADP + Orthophosphate + 2-(Formamido)-N1-(5'-phosphoribosyl)acetamidine + L-Glutamate (R04463, EC 6.3.5.3). Catalysed by phosphoribosylformylglycinamidine synthase: purL (JCM15069_20120).
Phosphoenolpyruvate <=> Pyruvate. ATP + Pyruvate <=> ADP + Phosphoenolpyruvate (R00200, EC 2.7.1.40). Catalysed by pyruvate kinase: pyk (JCM15069_06590).
D-erythro-1-(Imidazol-4-yl)glycerol 3-phosphate <=> 3-(Imidazol-4-yl)-2-oxopropyl phosphate. D-erythro-1-(Imidazol-4-yl)glycerol 3-phosphate <=> 3-(Imidazol-4-yl)-2-oxopropyl phosphate + H2O (R03457, EC 4.2.1.19). Catalysed by imidazoleglycerol-phosphate dehydratase / histidinol-phosphatase: hisB (JCM15069_16210).
3-(Imidazol-4-yl)-2-oxopropyl phosphate <=> L-Histidinol phosphate. L-Histidinol phosphate + 2-Oxoglutarate <=> 3-(Imidazol-4-yl)-2-oxopropyl phosphate + L-Glutamate (R03243, EC 2.6.1.9). Catalysed by histidinol-phosphate aminotransferase: hisC (JCM15069_16220).
L-Histidinol phosphate <=> L-Histidinol. L-Histidinol phosphate + H2O <=> L-Histidinol + Orthophosphate (R03013, EC 3.1.3.15). Catalysed by imidazoleglycerol-phosphate dehydratase / histidinol-phosphatase: hisB.
UDP-N-acetyl-alpha-D-glucosamine <=> UDP-3-O-(3-hydroxytetradecanoyl)-N-acetylglucosamine. (3R)-3-Hydroxytetradecanoyl-[acyl-carrier protein] + UDP-N-acetyl-alpha-D-glucosamine <=> Acyl-carrier protein + UDP-3-O-(3-hydroxytetradecanoyl)-N-acetylglucosamine (R04567, EC 2.3.1.129). Catalysed by UDP-N-acetylglucosamine acyltransferase: lpxA (JCM15069_16310).
Uroporphyrinogen III <=> Coproporphyrinogen III. Uroporphyrinogen III <=> Coproporphyrinogen III + 4 CO2 (R03197, EC 4.1.1.37). Catalysed by uroporphyrinogen decarboxylase: hemE (JCM15069_04660).
Malonyl-[acp] methyl ester <=> 3-Ketoglutaryl-[acp] methyl ester. Malonyl-[acp] methyl ester + Malonyl-[acyl-carrier protein] <=> 3-Ketoglutaryl-[acp] methyl ester + CO2 + Acyl-carrier protein (R10115, EC 2.3.1.179). Catalysed by 3-oxoacyl-[acyl-carrier-protein] synthase II: fabF.
Glutaryl-[acp] methyl ester <=> 3-Ketopimeloyl-[acp] methyl ester. Glutaryl-[acp] methyl ester + Malonyl-[acyl-carrier protein] <=> 3-Ketopimeloyl-[acp] methyl ester + CO2 + Acyl-carrier protein (R10119, EC 2.3.1.179). Catalysed by 3-oxoacyl-[acyl-carrier-protein] synthase II: fabF.
GTP <=> 2,5-Diamino-6-(5-phospho-D-ribosylamino)pyrimidin-4(3H)-one. GTP + 4 H2O <=> Formate + 2,5-Diamino-6-(5-phospho-D-ribosylamino)pyrimidin-4(3H)-one + 2 Orthophosphate (R00425, EC 3.5.4.25). Catalysed by 3,4-dihydroxy 2-butanone 4-phosphate synthase / GTP cyclohydrolase II: ribB (JCM15069_17750).
D-Ribulose 5-phosphate <=> L-3,4-Dihydroxybutan-2-one 4-phosphate. D-Ribulose 5-phosphate <=> L-3,4-Dihydroxybutan-2-one 4-phosphate + Formate (R07281, EC 4.1.99.12). Catalysed by 3,4-dihydroxy 2-butanone 4-phosphate synthase / GTP cyclohydrolase II: ribB.
Thiamin monophosphate <=> Thiamin diphosphate. ATP + Thiamin monophosphate <=> ADP + Thiamin diphosphate (R00617, EC 2.7.4.16). Catalysed by thiamine-monophosphate kinase: thiL (JCM15069_04920).
(2S,4S)-4-Hydroxy-2,3,4,5-tetrahydrodipicolinate <=> 2,3,4,5-Tetrahydrodipicolinate. 2,3,4,5-Tetrahydrodipicolinate + NAD+ + H2O <=> (2S,4S)-4-Hydroxy-2,3,4,5-tetrahydrodipicolinate + NADH + H+ (R04198, EC 1.17.1.8). Catalysed by 4-hydroxy-tetrahydrodipicolinate reductase: dapB (JCM15069_13010).
(2S,4S)-4-Hydroxy-2,3,4,5-tetrahydrodipicolinate <=> 2,3,4,5-Tetrahydrodipicolinate. 2,3,4,5-Tetrahydrodipicolinate + NADP+ + H2O <=> (2S,4S)-4-Hydroxy-2,3,4,5-tetrahydrodipicolinate + NADPH + H+ (R04199, EC 1.17.1.8). Catalysed by 4-hydroxy-tetrahydrodipicolinate reductase: dapB.
Enzyme N6-(dihydrolipoyl)lysine <=> Enzyme N6-(lipoyl)lysine. Enzyme N6-(dihydrolipoyl)lysine + NAD+ <=> Enzyme N6-(lipoyl)lysine + NADH + H+ (R07618, EC 1.8.1.4). Catalysed by dihydrolipoyl dehydrogenase: lpdA_1, lpdA_2.
Pantetheine 4'-phosphate <=> Dephospho-CoA. ATP + Pantetheine 4'-phosphate <=> Diphosphate + Dephospho-CoA (R03035, EC 2.7.7.3). Catalysed by pantetheine-phosphate adenylyltransferase: coaD (JCM15069_00170).
Acetate <=> Acetyl-CoA. ATP + Acetate + CoA <=> AMP + Diphosphate + Acetyl-CoA (R00235, EC 6.2.1.1). Catalysed by acetyl-CoA synthetase: acs (JCM15069_14640).
Orotate + 5-Phospho-alpha-D-ribose 1-diphosphate <=> Orotidine 5'-phosphate. Orotidine 5'-phosphate + Diphosphate <=> Orotate + 5-Phospho-alpha-D-ribose 1-diphosphate (R01870, EC 2.4.2.10). Catalysed by orotate phosphoribosyltransferase: pyrE (JCM15069_00200).
L-Tyrosine <=> 3-(4-Hydroxyphenyl)pyruvate. L-Tyrosine + 2-Oxoglutarate <=> 3-(4-Hydroxyphenyl)pyruvate + L-Glutamate (R00734, EC 2.6.1.9). Catalysed by histidinol-phosphate aminotransferase: hisC.
4-Fumarylacetoacetate <=> Acetoacetate + Fumarate. Acetoacetate + Fumarate <=> 4-Fumarylacetoacetate + H2O (R01364, EC 3.7.1.2). Catalysed by fumarylacetoacetase: fahA (JCM15069_15300).
Xanthosine 5'-phosphate <=> GMP. ATP + Xanthosine 5'-phosphate + Ammonia <=> AMP + Diphosphate + GMP (R01230, EC 6.3.5.2). Catalysed by GMP synthase (glutamine-hydrolysing): guaA (JCM15069_21050).
Xanthosine 5'-phosphate <=> GMP. ATP + Xanthosine 5'-phosphate + L-Glutamine + H2O <=> AMP + Diphosphate + GMP + L-Glutamate (R01231, EC 6.3.5.2). Catalysed by GMP synthase (glutamine-hydrolysing): guaA.
3-Deoxy-D-manno-octulosonate <=> CMP-3-deoxy-D-manno-octulosonate. CTP + 3-Deoxy-D-manno-octulosonate <=> Diphosphate + CMP-3-deoxy-D-manno-octulosonate (R03351, EC 2.7.7.38). Catalysed by 3-deoxy-manno-octulosonate cytidylyltransferase (CMP-KDO synthetase): kdsB (JCM15069_13770).
UDP-alpha-D-galactose <=> UDP-glucose. UDP-glucose <=> UDP-alpha-D-galactose (R00291, EC 5.1.3.2). Catalysed by UDP-glucose 4-epimerase: galE (JCM15069_02960).
Phenylpyruvate <=> L-Phenylalanine. L-Phenylalanine + 2-Oxoglutarate <=> Phenylpyruvate + L-Glutamate (R00694, EC 2.6.1.9). Catalysed by histidinol-phosphate aminotransferase: hisC.
2-Oxoadipate <=> Glutaryl-CoA. 2-Oxoadipate + CoA + NAD+ <=> Glutaryl-CoA + CO2 + NADH + H+ (R01933, EC 1.2.1.-). Catalysed by dihydrolipoyl dehydrogenase: lpdA_1, lpdA_2; 2-oxoglutarate dehydrogenase E2 component (dihydrolipoamide succinyltransferase): odhB (JCM15069_02770).
Malonyl-[acyl-carrier protein] + Hexadecanoyl-[acp] <=> 3-Oxostearoyl-[acp]. Hexadecanoyl-[acp] + Malonyl-[acyl-carrier protein] <=> 3-Oxostearoyl-[acp] + Acyl-carrier protein + CO2 (R07762, EC 2.3.1.179). Catalysed by 3-oxoacyl-[acyl-carrier-protein] synthase II: fabF.
Acetate <=> Acetyl adenylate. ATP + Acetate <=> Diphosphate + Acetyl adenylate (R00316, EC 6.2.1.1). Catalysed by acetyl-CoA synthetase: acs.
Acetyl adenylate <=> Acetyl-CoA. Acetyl adenylate + CoA <=> AMP + Acetyl-CoA (R00236, EC 6.2.1.1). Catalysed by acetyl-CoA synthetase: acs.
Pyruvate <=> Acetyl-CoA. Pyruvate + CoA + NAD+ <=> Acetyl-CoA + CO2 + NADH + H+ (R00209, EC 1.2.1.104). Catalysed by dihydrolipoyl dehydrogenase: lpdA_1, lpdA_2.
Phosphoenolpyruvate <=> Pyruvate. Nucleoside triphosphate + Pyruvate <=> NDP + Phosphoenolpyruvate (R02320, EC 2.7.1.40). Catalysed by pyruvate kinase: pyk.
2-Oxoglutarate <=> Succinyl-CoA. 2-Oxoglutarate + CoA + NAD+ <=> Succinyl-CoA + CO2 + NADH + H+ (R08549, EC 1.2.1.105). Catalysed by dihydrolipoyl dehydrogenase: lpdA_1, lpdA_2; 2-oxoglutarate dehydrogenase E2 component (dihydrolipoamide succinyltransferase): odhB.
Itaconate <=> Itaconyl-CoA. ATP + Itaconate + CoA <=> ADP + Orthophosphate + Itaconyl-CoA (R02404, EC 6.2.1.5). Catalysed by succinyl-CoA synthetase alpha subunit: sucD; succinyl-CoA synthetase beta subunit: sucC.
GDP <=> GTP. GTP + Pyruvate <=> GDP + Phosphoenolpyruvate (R00430, EC 2.7.1.40). Catalysed by pyruvate kinase: pyk.
dATP <=> dADP. dATP + Pyruvate <=> dADP + Phosphoenolpyruvate (R01138, EC 2.7.1.40). Catalysed by pyruvate kinase: pyk.
CMP <=> Cytidine. ATP + Cytidine <=> ADP + CMP (R00513, EC 2.7.1.48). Catalysed by uridine kinase: udk (JCM15069_13090).
CMP <=> Cytidine. UTP + Cytidine <=> UDP + CMP (R00516). Catalysed by uridine kinase: udk.
CMP <=> Cytidine. GTP + Cytidine <=> GDP + CMP (R00517, EC 2.7.1.48). Catalysed by uridine kinase: udk.
CMP <=> Cytidine. dATP + Cytidine <=> dADP + CMP (R01548). Catalysed by uridine kinase: udk.
CMP <=> Cytidine. dGTP + Cytidine <=> dGDP + CMP (R02091). Catalysed by uridine kinase: udk.
CMP <=> Cytidine. dCTP + Cytidine <=> dCDP + CMP (R02371). Catalysed by uridine kinase: udk.
CMP <=> Cytidine. dUTP + Cytidine <=> dUDP + CMP (R02372). Catalysed by uridine kinase: udk.
Uroporphyrinogen I <=> Coproporphyrinogen I. Uroporphyrinogen I <=> Coproporphyrinogen I + 4 CO2 (R04972, EC 4.1.1.37). Catalysed by uroporphyrinogen decarboxylase: hemE.
UMP <=> Uridine. UTP + Uridine <=> UDP + UMP (R00967). Catalysed by uridine kinase: udk.
UMP <=> Uridine. GTP + Uridine <=> GDP + UMP (R00968, EC 2.7.1.48). Catalysed by uridine kinase: udk.
UMP <=> Uridine. ITP + Uridine <=> IDP + UMP (R00970). Catalysed by uridine kinase: udk.
UMP <=> Uridine. dGTP + Uridine <=> dGDP + UMP (R01880). Catalysed by uridine kinase: udk.
UMP <=> Uridine. dTTP + Uridine <=> dTDP + UMP (R02097). Catalysed by uridine kinase: udk.
UMP <=> Uridine. dCTP + Uridine <=> dCDP + UMP (R02327). Catalysed by uridine kinase: udk.
UMP <=> Uridine. dUTP + Uridine <=> dUDP + UMP (R02332). Catalysed by uridine kinase: udk.
dGDP <=> dGTP. dGTP + Pyruvate <=> dGDP + Phosphoenolpyruvate (R01858, EC 2.7.1.40). Catalysed by pyruvate kinase: pyk.
Propanoate <=> Propanoyl-CoA. ATP + Propanoate + CoA <=> AMP + Diphosphate + Propanoyl-CoA (R00925, EC 6.2.1.1). Catalysed by acetyl-CoA synthetase: acs.
L-Asparagine <=> L-Aspartate. ATP + L-Aspartate + L-Glutamine + H2O <=> AMP + Diphosphate + L-Asparagine + L-Glutamate (R00578, EC 6.3.5.4). Catalysed by asparagine synthase (glutamine-hydrolysing): asnB_1 (JCM15069_11190).
Acyl-[acyl-carrier protein] + Malonyl-[acyl-carrier protein] <=> 3-Oxoacyl-[acyl-carrier protein] + CO2 + Acyl-carrier protein (R02768, EC 2.3.1.179). Catalysed by 3-oxoacyl-[acyl-carrier-protein] synthase II: fabF.

Other genes on the map
atpA (JCM15069_05300): F-type H+/Na+-transporting ATPase subunit alpha [K02111; EC 7.1.2.2, 7.2.2.1]
atpC (JCM15069_07550): F-type H+-transporting ATPase subunit epsilon [K02114]

This pathway is Metabolic pathways - Lutaonella thermophila JCM 15069.
KEGG pathway ltp01100
Class: Pathway map

Modules complete in this genome
De novo purine biosynthesis, PRPP + glutamine => IMP (M00048)
